Nucleotides and nucleic acids in Aerococcus christensenii CCUG28831
Subsystem of EMBL GEMs Aerococcus christensenii CCUG28831, a genome-scale metabolic model of Aerococcus christensenii CCUG28831. It holds 7 reactions and 5 genes.
The model file names no subsystems; reactions are grouped by the subsystem or pathway that their identifiers have in BiGG, VMH, KEGG or MetaCyc, so a group may be only a fragment of its pathway.

1. NAD kinase  GTP (NADK1), EC 2.7.1.23
   GTP + NAD+ → GDP + H+ + NADP+  (cytosol)
   Genes: AWM71_RS05615

2. NAD kinase  dATP (NADK2), EC 2.7.1.23
   DATP + NAD+ → DADP + H+ + NADP+  (cytosol)
   Genes: AWM71_RS05615

3. NAD kinase  dGTP (NADK3), EC 2.7.1.23
   DGTP + NAD+ → DGDP + H+ + NADP+  (cytosol)
   Genes: AWM71_RS05615

4. NAD kinase  dCTP (NADK4), EC 2.7.1.23
   DCTP + NAD+ → DCDP + H+ + NADP+  (cytosol)
   Genes: AWM71_RS05615

5. NAD kinase  dTTP (NADK5), EC 2.7.1.23
   DTTP + NAD+ → DTDP + H+ + NADP+  (cytosol)
   Genes: AWM71_RS05615

6. Phosphoribosylformylglycinamidine synthase (PRFGS_1), EC 6.3.5.3
   ATP + N2-Formyl-N1-(5-phospho-D-ribosyl)glycinamide + L-Glutamine + H2O → ADP + 2-(Formamido)-N1-(5-phospho-D-ribosyl)acetamidine + L-Glutamate + 2 H+ + Phosphate  (cytosol)
   Genes: purQ and purS and WP_082632779.1

7. Phosphoribosylaminoimidazole synthetase (PRAIS_1), EC 6.3.3.1
   ATP + 2-(Formamido)-N1-(5-phospho-D-ribosyl)acetamidine → ADP + 5-amino-1-(5-phospho-D-ribosyl)imidazole + H+ + Phosphate  (cytosol)
   Genes: purM

Genes: AWM71_RS05615, purM, purQ, purS, WP_082632779.1